One subsystem of KBase model GCF_000008165.1, a genome-scale metabolic model of Bacillus anthracis str. Sterne: 6 reactions and 6 genes.
The model file names no subsystems; reactions are grouped by the subsystem or pathway that their identifiers have in BiGG, VMH, KEGG or MetaCyc, so a group may be only a fragment of its pathway.

reaction | equation | compartment | EC | gene rule | PMID
D-erythrose 4-phosphate:NAD+ oxidoreductase | H2O + NAD + D-Erythrose4-phosphate → NADH + 2 H+ + 4-Phosphoerythronate | cytosol | 1.2.1.72 | BAS4989 | -
Pyridoxamine-5'-phosphate:oxygen oxidoreductase (deaminating) | H2O + O2 + Pyridoxamine phosphate → NH3 + Pyridoxal phosphate + H2O2 | cytosol | 1.4.3.5 | BAS4578 | -
O-Phospho-4-hydroxy-L-threonine phospho-lyase (adding water) | H2O + 4-(Phosphonooxy)-threonine → Phosphate + 4-Hydroxy-L-threonine | cytosol | 4.2.3.1 | BAS1826 | -
Pyridoxal 5-phosphate synthase | L-Glutamine + Glyceraldehyde3-phosphate + D-Ribulose5-phosphate → 3 H2O + Phosphate + Pyridoxal phosphate + L-Glutamate + H+ | cytosol | - | BAS0014 or BAS0013 | -
O-Phospho-4-hydroxy-L-threonine:2-oxoglutarate aminotransferase | 2-Oxoglutarate + 4-(Phosphonooxy)-threonine ⇌ L-Glutamate + 2-Oxo-3-hydroxy-4-phosphobutanoate | cytosol | 2.6.1.52 | BAS3079 | -
Pyridoxine 5-phosphate:oxygen oxidoreductase (deaminating) | O2 + Pyridoxine phosphate → Pyridoxal phosphate + H2O2 | cytosol | 1.4.3.5 | BAS4578 | -

Subsystem: Vitamin B6 metabolism